2702.458 (emmamglass/bacterialvaginosis_interactions): Reactions with no subsystem
Organism: Gardnerella vaginalis
84 reactions and 43 genes.
The model names genes by KEGG entries, such as gva:HMPREF0424_1119. These are probably homologs, not this organism's own genes.

1. dTDPglucose 4-epimerase, EC 5.1.3.2
   dTDPglucose ⇌ dTDP-galactose  (cytosol)
   Genes: gva:HMPREF0424_1119 or con:TQ29_09885

2. Pled, EC 2.7.7.65
   2 GTP ⇌ 2 PPi + cdiGMP + 2 H+  (cytosol)
   Genes: gba:J421_2715 or pcay:FRD00_28285 or bmx:BMS_2753 or dto:TOL2_C38020 or cap:CLDAP_13880 or mbu:Mbur_1899

3. ATP:N-acetyl-D-glucosamine 1-phosphotransferase, EC 2.7.1.162
   N-Acetyl-beta-D-glucosamine + ATP ⇌ 2-acetamido-2-deoxy-1-O-phosphonato-alpha-D-glucopyranose + ADP + H+  (cytosol)
   Genes: cgrn:4412665_01849 or mro:MROS_1678

4. N-Acetylmuramoyl-Ala amidohydrolase, EC 3.5.1.28
   N-Acetylmuramoyl-Ala + H2O ⇌ N-Acetyl-D-muramoate + L-Alanine  (cytosol)
   Genes: lpar:FAM21731_01288 or aur:HMPREF9243_1865 or cth:Cthe_0605 or aft:BBF96_05200

5. aminopeptidase (ala-gln)
   L-ala-L-gln + H2O ⇌ L-Alanine + L-Glutamine  (cytosol)

6. aminopeptidase (met-ala)
   L-met-L-ala + H2O ⇌ L-Alanine + L-Methionine  (cytosol)

7. aminopeptidase (ala-leu)
   L-ala-L-leu + H2O ⇌ L-Alanine + L-Leucine  (cytosol)

8. aminopeptidase (ala-his)
   L-ala-L-his + H2O ⇌ L-Histidine + L-Alanine  (cytosol)

9. Protein biosynthesis
   0.5 L-Alanine + 0.25 L-Arginine + 0.5 L-Asparagine + 0.5 L-Aspartate + 0.05 L-Cysteine + 0.25 L-Glutamine + 0.5 L-Glutamate + 0.5 Glycine + 0.05 L-Histidine + 0.5 L-Isoleucine + 0.5 L-Leucine + 0.5 L-Lysine + 0.25 L-Methionine + 0.5 L-Phenylalanine + 0.25 L-Proline + 0.5 L-Serine + 0.5 L-Threonine + 0.05 L-Tryptophan + 0.25 L-Tyrosine + 0.5 L-Valine + H2O + 20 ATP → Protein biosynthesis + 20 ADP + 20 Phosphate  (cytosol)

10. Biomass Reaction
   0.4 Protein biosynthesis + 0.15 RNA transcription + 0.05 DNA replication + 0.05 Lipid + 0.2 Cell Wall polymer + 0.2 Cofactor Pool + 20 H2O + 20 ATP → Biomass + 20 ADP + 20 Phosphate  (cytosol)

11. para-aminobenzoate synthetase component II
   L-Glutamine + Chorismate → ABEE + Pyruvate + L-Glutamate + H+  (cytosol)

12. (S)-2-Acetolactate pyruvate-lyase (carboxylating), EC 2.2.1.6
   2-Hydroxyethyl-ThPP + Pyruvate ⇌ (2S)-2-hydroxy-2-methyl-3-oxobutanoate + TPP  (cytosol)
   Genes: gvh:HMPREF9231_0674

13. (S)-2-Aceto-2-hydroxybutanoate pyruvate-lyase (carboxylating), EC 2.2.1.6
   2-Oxobutyrate + 2-Hydroxyethyl-ThPP ⇌ 2-Aceto-2-hydroxybutanoate + TPP  (cytosol)
   Genes: gvh:HMPREF9231_0674

14. 2-Acetolactate pyruvate-lyase (carboxylating), EC 2.2.1.6
   Pyruvate + 2-Hydroxyethyl-ThPP ⇌ TPP + ALCTT  (cytosol)
   Genes: gvh:HMPREF9231_0674

15. Pyruvate Oxidase (2)
   H2O + 1.5 O2 + Phosphate + Pyruvate + H+ ⇌ CO2 + 2 H2O2 + Acetylphosphate  (cytosol)

16. Cofactor Pool
   0.005 Mn2+ + 0.005 Na+ + 0.005 Ca2+ + 0.005 Fe2+ + 0.005 K+ + 0.005 BIOT + 0.005 PAN + 0.005 Pyridoxol + 0.005 Folate + 0.005 Nicotinamide + 0.005 ABEE + 0.005 Riboflavin + 0.005 Thiamin + 0.005 Co2+ + 0.005 Mg + 0.005 Cl- + 0.005 Acetyl-CoA + 0.0005 CoA + 0.0005 FAD + 0.005 NAD + 0.005 NADH + 0.005 NADP + 0.005 NADPH + 0.005 ATP + 0.005 ADP + 0.5 Phosphate + 0.005 PPi + 0.005 GTP + 0.005 GDP → Cofactor Pool  (cytosol)

17. Os03g0599800 protein, EC 5.4.99.30
   UDP-L-arabinofuranose ⇌ UDP-L-arabinose  (cytosol)
   Genes: gvg:HMPREF0421_20414 or lacy:A4V08_23345

18. ATP:adenylylsulfate 3'-phosphotransferase, EC 2.7.1.25
   Adenylylselenate + ATP ⇌ 3'-Phosphoadenylylselenate + ADP + H+  (cytosol)
   Genes: pmob:HG718_01310 or rpd:RPD_1153 or gak:X907_0578 or abq:ABAZ39_06030 or rpe:RPE_1761 or azt:TSH58p_03810

19. Alpha-Amylase, Amy3, Putative / 1,4-Alpha-D-Glucan Glucanohydrolase, Putative, EC 3.2.1.1
   Starch ⇌ Dextrin  (cytosol)
   Genes: gva:HMPREF0424_0609 or gvh:HMPREF9231_1307 or gvg:HMPREF0421_20579

20. Glucose 6-Phosphate Dehydrogenase (G6P-A), EC 1.1.1.49
   NADP + 6-O-phosphonato-alpha-D-glucopyranose ⇌ NADPH + H+ + 6-phospho-D-glucono-1-5-lactone  (cytosol)
   Genes: gvg:HMPREF0421_21326

21. Udp Glucose Nad 6 Oxidoreductase
   H2O + NAD + UDP-glucose → UDPglucuronate + NADH + 4 H+  (cytosol)
   Genes: sst:SSUST3_0748

22. biotin carboxylase, EC 6.3.4.14
   ATP + H2CO3 + Holo-[carboxylase] ⇌ Carboxybiotin-carboxyl-carrier protein + ADP + Phosphate + H+  (cytosol)
   Genes: gvg:HMPREF0421_21230

23. Cyanoglycoside glucohydrolase, EC 3.2.1.21
   Cyanoglycoside + H2O ⇌ Cyanohydrin + D-Glucose  (cytosol)
   Genes: now:GBF35_11770

24. B-Galactosidase, EC 3.2.1.108, 3.2.1.23
   Galactose + D-Glucose → LACT + H2O  (cytosol)
   Genes: lrs:PX52LOC_03356

25. O3-Acetyl-L-serine acetate-lyase (adding hydrogen sulfide), EC 2.5.1.47, 2.5.1.49
   H2S2O3 + O-Acetyl-L-serine + trdrd ⇌ Acetate + L-Cysteine + H+ + Sulfite + trdox  (cytosol)
   Genes: pfla:Pflav_073950 or gvg:HMPREF0421_21031

26. Citrate Oxaloacetate-Lyase (Forming Acetate From The Pro-S Carboxymethyl Group Of Citrate), EC 4.1.3.6
   Citrate ⇌ Acetate + Oxaloacetate  (cytosol)

27. Hydrogen Sulfide Nadp Oxidoreductase
   3 H2O + NADP + H2S ⇌ NADPH + 5 H+ + Sulfite  (cytosol)

28. biotin synthase (ala-L producing)
   L-Cysteine + Dethiobiotin → L-Alanine + 2 H+ + BIOT  (cytosol)

29. Fructokinase, EC 2.7.1.1, 2.7.1.4
   ATP + D-Fructose ⇌ ADP + H+ + D-fructose-6-phosphate  (cytosol)
   Genes: gvh:HMPREF9231_0350

30. Se-Adenosylselenohomocysteine hydrolase, EC 3.3.1.1
   Se-Adenosylselenohomocysteine + H2O ⇌ Selenohomocysteine + Adenosine  (cytosol)
   Genes: gvh:HMPREF9231_1173

31. CTP:tRNA cytidylyltransferase, EC 2.7.7.72
   tRNA with a 3' cytidine + CTP ⇌ tRNA with a 3' CC + PPi + H+  (cytosol)
   Genes: pwo:UX70_C0001G1001

32. ATP:tRNA adenylyltransferase, EC 2.7.7.72
   tRNA with a 3' CC + ATP ⇌ tRNA with a 3' CCA end + PPi + H+  (cytosol)
   Genes: pwo:UX70_C0001G1001

33. Atp:L-Selenomethione S-Adenosyltransferase, EC 2.5.1.6
   H2O + ATP + Selenomethionine ⇌ Se-Adenosylselenomethionine + Phosphate + PPi + H+  (cytosol)
   Genes: gvh:HMPREF9231_0802

34. Monocarboxylic acid amide amidohydrolase, EC 3.5.1.4
   Monocarboxylic acid amide + H2O ⇌ Carboxylic acid + NH3  (cytosol)
   Genes: lagg:B0E33_10030

35. tRNA-guanine:queuine tRNA-ribosyltransferase, EC 2.4.2.29
   Base Q + tRNA guanine ⇌ tRNA queuine + Guanine  (cytosol)
   Genes: gvh:HMPREF9231_0066

36. R05617_c
   14 Farnesylfarnesylgeraniol + 37 1-4-Dihydroxy-2-naphthoate ⇌ 27 CO2 + 14 PPi + 135 H+ + 47 2dmmq7  (cytosol)
   Genes: gvh:HMPREF9231_0993

37. fatty-acid--CoA ligase (n-C24:0), peroxisomal
   tetracosanoate + ATP + CoA → Lignoceroyl-CoA + PPi + AMP + H+  (cytosol)

38. fatty acid oxidation (tetradecansoyl-CoA), peroxisomal
   3 H2O + 3 NAD + 3 O2 + 3 CoA + Lignoceroyl-CoA ⇌ strcoa + 3 NADH + 3 Acetyl-CoA + 3 H2O2 + 3 H+  (cytosol)

39. Fatty acid oxidation (double bond on odd num. carbon), peroxisomal
   6 H2O + 6 NAD + 5 O2 + 6 CoA + Tetradecenoyl-CoA ⇌ 6 NADH + 7 Acetyl-CoA + 5 H2O2 + 7 H+  (cytosol)

40. stearoyl-1-acylglycerol-3-phosphate O-acyltransferase, EC 2.3.1.51
   H+ + strcoa + 1-octadecanoyl-sn-glycerol 3-phosphate ⇌ CoA + 1,2-dioctadecanoyl-sn-glycerol 3-phosphate  (cytosol)

41. cardiolipin hydrolase (periplasm, n-C18:0)
   cardiolipin tetraoctadecanoyl + H2O ⇌ 1,2-dioctadecanoyl-sn-glycerol 3-phosphate + Phosphatidylglycerol dioctadecanoyl  (cytosol)

42. cardiolipin synthase (periplasmic, n-C18:0)
   2 Phosphatidylglycerol dioctadecanoyl ⇌ Glycerol + cardiolipin tetraoctadecanoyl  (cytosol)

43. Lipid composition
   0.005 Phosphatidylglycerophosphate ditetradecanoyl + 0.005 Phosphatidylglycerophosphate dihexadecanoyl + 0.005 Phosphatidylglycerol dioctadecanoyl + 0.005 Diglucosyl-1,2 dipalmitoylglycerol + 0.005 Diglucosyl-1,2 dimyristoylglycerol + 0.005 Monoglucosyl-1,2 dipalmitoylglycerol + 0.005 Monoglucosyl-1,2 dimyristoylglycerol → Lipid  (cytosol)

44. UDP-N-acetylmuramate:L-alanyl-gamma-D-glutamyl-meso-diaminopimelate-D-alanine ligase
   L-alanine-D-glutamate-meso-2,6-diaminoheptanedioate-D-alanine + ATP + UDP-MurNAc ⇌ UDP-N-acetylmuramoyl-L-alanyl-D-gamma-glutamyl-meso-2,6-diaminopimelate-D-alanine + ADP + Phosphate + H+  (cytosol)

45. UDP-N-acetylmuramoyl-L-alanyl-D-gamma-glutamyl-meso-2,6-diaminopimelate-D-alanine L,D-carboxypeptidase
   UDP-N-acetylmuramoyl-L-alanyl-D-gamma-glutamyl-meso-2,6-diaminopimelate-D-alanine + H2O ⇌ D-Alanine + UDP-N-acetylmuramoyl-L-alanyl-D-gamma-glutamyl-meso-2-6-diaminopimelate  (cytosol)

46. Protoporphyrinogen oxidase, EC 1.3.3.4
   3 O2 + 6 H+ + ProtoporphyrinogenIX ⇌ 6 H2O + Protoporphyrin  (cytosol)

47. protoporphyrinogen oxidase anaerobic
   ProtoporphyrinogenIX ⇌ 6 H+ + Protoporphyrin  (cytosol)

48. Glycerol-3-Phosphate: Acyl-Coa Acyltransferase (16:0), EC 2.3.1.15
   H+ + Glycerol-3-phosphate + Palmitoyl-CoA ⇌ 1-hexadecanoyl-sn-glycerol 3-phosphate + CoA  (cytosol)

49. palmitoyl-1-acylglycerol-3-phosphate O-acyltransferase, EC 2.3.1.51
   Palmitoyl-CoA + 1-hexadecanoyl-sn-glycerol 3-phosphate ⇌ CoA + 1,2-dihexadecanoyl-sn-glycerol 3-phosphate  (cytosol)

50. diacylglycerol kinase (n-C16:0), EC 2.7.1.107
   1,2-Diacyl-sn-glycerol dihexadecanoyl + ATP ⇌ 1,2-dihexadecanoyl-sn-glycerol 3-phosphate + ADP  (cytosol)

51. CDP-Diacylglycerol pyrophostatase (n-C16:0), EC 3.6.1.26
   CDP-1,2-dihexadecanoylglycerol + H2O ⇌ CMP + H+ + 1,2-dihexadecanoyl-sn-glycerol 3-phosphate  (cytosol)

52. diacylglycerol kinase (n-C14:0), EC 2.7.1.107
   1,2-Diacyl-sn-glycerol ditetradecanoyl + ATP ⇌ ADP + 1,2-ditetradecanoyl-sn-glycerol 3-phosphate  (cytosol)

53. 1-tetradecanoyl-sn-glycerol 3-phosphate O-acyltransferase (n-C14:0), EC 2.3.1.51
   1-tetradecanoyl-sn-glycerol 3-phosphate + H+ + Myristoyl-ACP ⇌ 1,2-ditetradecanoyl-sn-glycerol 3-phosphate + ACP  (cytosol)

54. glycerol-3-phosphate acyltransferase (C14:0), EC 2.3.1.15
   Glycerol-3-phosphate + Myristoyl-ACP ⇌ ACP + 1-tetradecanoyl-sn-glycerol 3-phosphate  (cytosol)

55. CDP-Diacylglycerol pyrophostatase (n-C14:0), EC 3.6.1.26
   CDP-1,2-ditetradecanoylglycerol + H2O ⇌ CMP + H+ + 1,2-ditetradecanoyl-sn-glycerol 3-phosphate  (cytosol)

56. Peptidoglycan synthesis
   Undecaprenyl-diphospho-N-acetylmuramoyl-(N-acetylglucosamine)-L-alanyl-gamma-D-glutamyl-L-lysyl-D-alanyl-D-alanine + Undecaprenyl-diphospho-N-acetylmuramoyl--N-acetylglucosamine-L-ala-D-glu-meso-2-6-diaminopimeloyl-D-ala-D-ala + 4 ATP + H2O → generic peptidoglycan (mass) + Bactoprenyl diphosphate + 0.5 D-Alanine + 4 ADP + 4 Phosphate  (cytosol)

57. undecaprenyl-diphosphate synthase
   (E,E,E,E,E,E,E,Z,Z) Decaprenyl diphosphate + Isopentenyldiphosphate ⇌ PPi + H+ + Bactoprenyl diphosphate  (cytosol)

58. Gram positive cell wall biosynthesis
   0.05 Teichoic acid + 1.5 generic peptidoglycan (mass) → Cell Wall polymer  (cytosol)

59. Hydrogen selenide:NADP+ oxidoreductase, EC 1.8.1.2
   3 H2O + 3 NADPH + Selenide ⇌ 3 NADP + 10 H+ + Selenite  (cytosol)

60. Hydrogen-sulfide:ferredoxin oxidoreductase, EC 1.8.7.1
   3 H2O + Selenide + 6 Oxidizedferredoxin ⇌ 7 H+ + Selenite + 6 Reducedferredoxin  (cytosol)

61. L-Aspartate:ammonia ligase (ADP-forming), EC 6.3.1.4
   ATP + NH3 + L-Aspartate → L-Asparagine + ADP + Phosphate + H+  (cytosol)

62. 5',5'''-P-1,P-4-tetraphosphate phosphorylase
   ADP + GTP + H+ ⇌ H2O + Phosphate + AppppA  (cytosol)

63. UTP:Sedoheptulose 7-phosphate 1-phosphotransferase, EC 2.7.1.11
   UTP + Sedoheptulose7-phosphate ⇌ UDP + H+ + Sedoheptulose 1,7-bisphosphate  (cytosol)

64. CTP:D-fructose-6-phosphate 1-phosphotransferase, EC 2.7.1.11
   CTP + 6-O-phosphonato-beta-D-fructofuranose ⇌ 1,6-di-O-phosphonato-beta-D-fructofuranose + H+ + CDP  (cytosol)

65. RNA transcription
   0.5 CTP + 0.5 UTP + 2 ATP + 0.5 GTP + H2O → RNA transcription + 2 ADP + 2 Phosphate + PPi  (cytosol)

66. Teichoic acid biosynthesis
   N-Acetyl-beta-D-mannosaminyl-1,4-N-acetyl-D- glucosaminyldiphosphoundecaprenol + CDPglycerol → Teichoic acid + CMP  (cytosol)

67. Sodium Pump, EC 3.6.3.9, 7.2.2.l
   2 K+ [extracellular] + H2O [extracellular] + ATP [cytosol] + 3 Na+ [extracellular] ⇌ ADP [cytosol] + Phosphate [cytosol] + H+ [cytosol] + 2 K+ [cytosol] + 3 Na+ [cytosol]

68. myristoyl-UDP-glucosyltransferase (monoglucosyl)
   UDP-glucose + 1,2-Diacyl-sn-glycerol ditetradecanoyl ⇌ UDP + Monoglucosyl-1,2 dimyristoylglycerol  (cytosol)

69. myristoyl-UDP-glucosyltransferase (diglucosyl)
   Monoglucosyl-1,2 dimyristoylglycerol + UDP-glucose ⇌ Diglucosyl-1,2 dimyristoylglycerol + UDP  (cytosol)

70. palmitoyl-UDP-glucosyltransferase (monoglucosyl)
   UDP-glucose + 1,2-Diacyl-sn-glycerol dihexadecanoyl ⇌ UDP + Monoglucosyl-1,2 dipalmitoylglycerol  (cytosol)

71. palmitoyl-UDP-glucosyltransferase (diglucosyl)
   Monoglucosyl-1,2 dipalmitoylglycerol + UDP-glucose ⇌ Diglucosyl-1,2 dipalmitoylglycerol + UDP  (cytosol)

72. acyl carrier protein synthase, mitochondrial
   H2O + CoA → Adenosine 3-5-bisphosphate + 2 H+ + Phosphopantetheine  (cytosol)

73. 3'(2'),5'-BISPHOSPHATE-NUCLEOTIDASE-RXN, EC 3.1.3.7
   Adenosine 3-5-bisphosphate + H2O → Phosphate + AMP  (cytosol)
   Genes: gvg:HMPREF0421_20492 or dal:Dalk_2742 or kst:KSMBR1_2007

74. aminopeptidase (pro-gly), EC 3.4.11.2
   L-Prolinylglycine + H2O → Glycine + 2 H+ + L-Proline  (cytosol)

75. (E)-Octaprenyl-Diphosphate:Isopentenyl-Diphosphate Octaprenyltranstransferase, EC 2.5.1.-, 2.5.1.84, 2.5.1.85
   Isopentenyldiphosphate + Farnesylfarnesylgeraniol → Solanesyl diphosphate + PPi + H+  (cytosol)

76. OPPSYN-RXN, EC 2.5.1.-
   Solanesyl diphosphate + Isopentenyldiphosphate → PPi + H+ + (2E,6E,10E,14E,18E,22E,26E,30E,34E)-3,7,11,15,19,23,27,31,35,39-decamethyltetraconta-2,6,10,14,18,22,26,30,34,38-decaen-1-yl diphosphate  (cytosol)

77. undecaprenyl-diphosphate synthase
   (2E,6E,10E,14E,18E,22E,26E,30E,34E)-3,7,11,15,19,23,27,31,35,39-decamethyltetraconta-2,6,10,14,18,22,26,30,34,38-decaen-1-yl diphosphate + Isopentenyldiphosphate → PPi + H+ + Bactoprenyl diphosphate  (cytosol)

78. Nicotinate Nucleotide Pyrophosphate Phosphoribosyltransferase Carboxylating
   H+ + 5 PRPP + 3 Quinolinate → 6 PPi + 13 CO + 3 Nicotinate ribonucleotide  (cytosol)

79. Decaprenyl diphosphate synthase
   7 Isopentenyldiphosphate + Farnesyldiphosphate ⇌ 7 PPi + 7 H+ + (E,E,E,E,E,E,E,Z,Z) Decaprenyl diphosphate  (cytosol)

80. Utp-Monosaccharide-1-Phosphate Uridylyltransferase, EC 2.7.7.64
   UTP + N-Acetyl-D-glucosamine1-phosphate ⇌ PPi + UDP-N-acetyl-D-mannosamine  (cytosol)

81. Phosphatidylglycerol synthase (n-C16:0), EC 2.7.8.5
   Glycerol-3-phosphate + CDP-1,2-dihexadecanoylglycerol ⇌ CMP + Phosphatidylglycerophosphate dihexadecanoyl  (cytosol)

82. Phosphatidylglycerol synthase (n-C14:0), EC 2.7.8.5
   Glycerol-3-phosphate + CDP-1,2-ditetradecanoylglycerol ⇌ CMP + Phosphatidylglycerophosphate ditetradecanoyl  (cytosol)

83. DNA replication
   dATP + 0.5 dCTP + TTP + 0.5 dGTP + 4 ATP + H2O → DNA replication + 4 ADP + 4 Phosphate + PPi  (cytosol)

84. rxn41598_c, EC 1.18.6.2
   40 H2O + 40 ATP + N2 + 12 Reduced-ferredoxins ⇌ 40 ADP + 40 Phosphate + 2 NH3 + 26 H+ + 3 H2 + 12 Oxidized-ferredoxins  (cytosol)

Genes: gva:HMPREF0424_1119, con:TQ29_09885, gba:J421_2715, pcay:FRD00_28285, bmx:BMS_2753, dto:TOL2_C38020, cap:CLDAP_13880, mbu:Mbur_1899, cgrn:4412665_01849, mro:MROS_1678, lpar:FAM21731_01288, aur:HMPREF9243_1865, cth:Cthe_0605, aft:BBF96_05200, gvg:HMPREF0421_20414, lacy:A4V08_23345, pmob:HG718_01310, rpd:RPD_1153, gak:X907_0578, abq:ABAZ39_06030, rpe:RPE_1761, azt:TSH58p_03810, gva:HMPREF0424_0609, gvh:HMPREF9231_1307, gvg:HMPREF0421_20579, gvg:HMPREF0421_21326, sst:SSUST3_0748, gvg:HMPREF0421_21230, now:GBF35_11770, pfla:Pflav_073950, gvg:HMPREF0421_21031, gvh:HMPREF9231_0350, gvh:HMPREF9231_1173, gvg:HMPREF0421_20492, dal:Dalk_2742, kst:KSMBR1_2007, pwo:UX70_C0001G1001, gvh:HMPREF9231_0802, lrs:PX52LOC_03356, lagg:B0E33_10030, gvh:HMPREF9231_0066, gvh:HMPREF9231_0674, gvh:HMPREF9231_0993